One subsystem of Path2Models BMID000000141602, a genome-scale metabolic model of Chloroflexus aggregans (strain MD-66 / DSM 9485): 3 reactions and 2 genes.
The model assigns no subsystems; reactions are grouped by the KEGG pathway of their KEGG reaction, so a group may be only a fragment of its pathway. Arrows are two-way because the pipeline did not curate directions.

1. Aldehyde:NAD+ oxidoreductase, EC 1.2.1.3
   H2O + perillyl aldehyde + NAD(+) <-> 2 H(+) + NADH(2-) + perillate  (intracellular)
   Genes: Cagg_1702

2. trans-2-Methyl-5-isopropylhexa-2,5-dienoyl-CoA hydro-lyase, EC 4.2.1.17
   3-Hydroxy-2,6-dimethyl-5-methylene-heptanoyl-CoA <-> trans-2-Methyl-5-isopropylhexa-2,5-dienoyl-CoA + H2O  (intracellular)
   Genes: Cagg_1174

3. cis-2-Methyl-5-isopropylhexa-2,5-dienoyl-CoA hydro-lyase, EC 4.2.1.17
   3-Hydroxy-2,6-dimethyl-5-methylene-heptanoyl-CoA <-> cis-2-Methyl-5-isopropylhexa-2,5-dienoyl-CoA + H2O  (intracellular)
   Genes: Cagg_1174

Subsystem: Limonene and pinene degradation